Cardiolipin Biosynthesis CL(20:3(11Z,14Z,17Z)/20:3(11Z,14Z,17Z)/20:2(11Z,14Z)/22:6(4Z,7Z,10Z,13Z,16Z,19Z)) (SMP0333080)

Organism: Mus musculus
Category: Metabolite Pathway / Metabolic

Summary
Cardiolipin (CL) is an important component of the inner mitochondrial membrane where it constitutes about 20% of the total lipid composition. It is essential for the optimal function of numerous enzymes that are involved in mitochondrial energy metabolism (Wikipedia). Cardiolipin biosynthesis occurs mainly in the mitochondria, but there also exists an alternative synthesis route for CDP-diacylglycerol that takes place in the endoplasmic reticulum. This second route may supplement this pathway. All membrane-localized enzymes are coloured dark green in the image. First, dihydroxyacetone phosphate (or glycerone phosphate) from glycolysis is used by the cytosolic enzyme glycerol-3-phosphate dehydrogenase [NAD(+)] to synthesize sn-glycerol 3-phosphate. Second, the mitochondrial outer membrane enzyme glycerol-3-phosphate acyltransferase esterifies an acyl-group to the sn-1 position of sn-glycerol 3-phosphate to form 1-acyl-sn-glycerol 3-phosphate (lysophosphatidic acid or LPA). Third, the enzyme 1-acyl-sn-glycerol-3-phosphate acyltransferase converts LPA into phosphatidic acid (PA or 1,2-diacyl-sn-glycerol 3-phosphate) by esterifying an acyl-group to the sn-2 position of the glycerol backbone. PA is then transferred to the inner mitochondrial membrane to continue cardiolipin synthesis. Fourth, magnesium-dependent phosphatidate cytidylyltransferase catalyzes the conversion of PA into CDP-diacylglycerol. Fifth, CDP-diacylglycerol--glycerol-3-phosphate 3-phosphatidyltransferase synthesizes phosphatidylglycerophosphate (PGP). Sixth, phosphatidylglycerophosphatase and protein-tyrosine phosphatase dephosphorylates PGP to form phosphatidylglycerol (PG). Last, cardiolipin synthase catalyzes the synthesis of cardiolipin by transferring a phosphatidyl group from a second CDP-diacylglycerol to PG. It requires a divalent metal cation cofactor.

References
PMID 3027100, PMID 3755721, PMID 3015943, PMID 1721057, PMID 16682971, PMID 16141072